One subsystem of iYL1228 strain model KP7362, a genome-scale metabolic model of Klebsiella pneumoniae strain KP7362: 12 reactions and 18 genes.

1. Fumarate reductase, EC 1.3.99.1
   2-Demethylmenaquinol 8 + Fumarate → 2-Demethylmenaquinone 8 + Succinate  (cytosol)
   Genes: frdB [KPN_04552] and frdD [KPN_04550] and frdC [KPN_04551] and frdA [KPN_04553]

2. Succinyl-CoA synthetase (ADP-forming), EC 6.2.1.5
   ATP C10H12N5O13P3 + CoA + Succinate ⇌ ADP C10H12N5O10P2 + Phosphate + Succinyl-CoA  (cytosol)
   Genes: sucC [KPN_00734] and sucD [KPN_00735]

3. Fumarase, EC 4.2.1.2
   Fumarate + H2O ⇌ L-Malate  (cytosol)
   Genes: fumA [KPN_01516] or fumC [KPN_01517]

4. Malate dehydrogenase, EC 1.1.1.299, 1.1.1.37
   L-Malate + NAD+ ⇌ H+ + NADH + Oxaloacetate  (cytosol)
   Genes: mdh [KPN_03644]

5. Citrate synthase, EC 2.3.3.1, 2.3.3.16, 2.3.3.3
   Acetyl-CoA + H2O + Oxaloacetate → Citrate + CoA + H+  (cytosol)
   Genes: gltA [KPN_00727]

6. Aconitase (half-reaction A, Citrate hydro-lyase), EC 4.2.1.3
   Citrate ⇌ Cis-Aconitate + H2O  (cytosol)
   Genes: acnB [KPN_00124] or acnA [KPN_01272]

7. Aconitase (half-reaction B, Isocitrate hydro-lyase), EC 4.2.1.3
   Cis-Aconitate + H2O ⇌ Isocitrate  (cytosol)
   Genes: acnB [KPN_00124] or acnA [KPN_01272]

8. Isocitrate dehydrogenase (NADP), EC 1.1.1.42
   Isocitrate + NADP+ ⇌ 2-Oxoglutarate + CO2 + NADPH  (cytosol)
   Genes: icdA [KPN_01144]

9. Citrate lyase, EC 4.1.3.6
   Citrate → Acetate + Oxaloacetate  (cytosol)
   Genes: KPN_00056 and citF2 [KPN_00037] and citD2 [KPN_00035] and citE2 [KPN_00036]

10. Malate dehydrogenase (ubiquinone 8 as acceptor)
   L-Malate + Ubiquinone-8 → Oxaloacetate + Ubiquinol-8  (cytosol)
   Genes: mqo [KPN_02629]

11. Malate dehydrogenase (menaquinone 8 as acceptor)
   L-Malate + Menaquinone 8 → Menaquinol 8 + Oxaloacetate  (cytosol)
   Genes: mqo [KPN_02629]

12. Fumarate reductase
   Fumarate + Menaquinol 8 → Menaquinone 8 + Succinate  (cytosol)
   Genes: frdB [KPN_04552] and frdC [KPN_04551] and frdD [KPN_04550] and frdA [KPN_04553]

Genes: acnB, acnA, KPN_00056, citF2, citD2, citE2, gltA, frdB, frdC, frdD, frdA, fumA, fumC, icdA, mdh, mqo, sucC, sucD

Subsystem: Citric Acid Cycle